One subsystem of filtered-Reactions.tbl (DriesClose/Validation-PaRMMoSaHN), a genome-scale metabolic model of an organism or community that the file does not name: 25 reactions and 1 gene.

1. 2,5-dioxopentanoate:NADP+ 5-oxidoreductase, EC 1.2.1.3, 1.1.1.70
   H2O + NADP + 2,5-Dioxopentanoate ⇌ 2 H+ + 2-Oxoglutarate + NADPH  (cytosol)
   Genes: OCPOBL_10960

2. Acetaldehyde:NAD+ oxidoreductase, EC 1.2.1.3, 1.1.1.70
   H2O + NAD + Acetaldehyde → 2 H+ + NADH + Acetate  (cytosol)
   Genes: OCPOBL_10960

3. 3-aminopropanal:NAD+ oxidoreductase, EC 1.2.1.3, 1.1.1.70
   2 H+ + NADH + beta-Alanine ⇌ H2O + NAD + 3-Aminopropanal  (cytosol)
   Genes: OCPOBL_10960

4. D-Glyceraldehyde:NAD+ oxidoreductase, EC 1.2.1.3, 1.1.1.70
   H2O + NAD + D-Glyceraldehyde → 2 H+ + NADH + Glycerate  (cytosol)
   Genes: OCPOBL_10960

5. 4-Aminobutyraldehyde:NAD+ oxidoreductase, EC 1.2.1.3, 1.1.1.70
   H2O + NADP + 4-Aminobutanal → 2 H+ + NADPH + GABA  (cytosol)
   Genes: OCPOBL_10960

6. 4-aminobutanal:NAD+ 1-oxidoreductase, EC 1.2.1.3, 1.1.1.70
   H2O + NAD + 4-Aminobutanal → 2 H+ + NADH + GABA  (cytosol)
   Genes: OCPOBL_10960

7. Indole-3-acetaldehyde:NAD+ oxidoreductase, EC 1.2.1.3, 1.1.1.70
   H2O + NAD + Indoleacetaldehyde ⇌ 2 H+ + NADH + Indoleacetate  (cytosol)
   Genes: OCPOBL_10960

8. 2-Propyn-1-al:NAD+ oxidoreductase, EC 1.2.1.3, 1.1.1.70
   H2O + NAD + 2-Propyn-1-al ⇌ 2 H+ + NADH + Propynoate  (cytosol)
   Genes: OCPOBL_10960

9. D-Glucuronolactone:NAD+ oxidoreductase, EC 1.2.1.3, 1.1.1.70
   2 H2O + NAD + Glucurone → 3 H+ + NADH + D-Glucarate  (cytosol)
   Genes: OCPOBL_10960

10. 4-Trimethylammoniobutanal:NAD+ 1-oxidoreductase, EC 1.2.1.3, 1.1.1.70
   H2O + NAD + 4-Trimethylammoniobutanal ⇌ 2 H+ + NADH + gamma-butyrobetaine  (cytosol)
   Genes: OCPOBL_10960

11. 3,4-Dihydroxyphenylacetaldehyde:NAD+ oxidoreductase, EC 1.2.1.3, 1.1.1.70
   H2O + NAD + Protocatechuatealdehyde ⇌ 2 H+ + NADH + Homoprotocatechuate  (cytosol)
   Genes: OCPOBL_10960

12. (S)-Methylmalonate semialdehyde:NAD+ oxidoreductase, EC 1.2.1.3, 1.1.1.70
   H2O + NAD + 3-Oxo-2-methylpropanoate ⇌ 2 H+ + NADH + Methylmalonate  (cytosol)
   Genes: OCPOBL_10960

13. Imidazole acetaldehyde:NAD+ oxidoreductase, EC 1.2.1.3, 1.1.1.70
   H2O + NAD + Imidazole acetaldehyde ⇌ 2 H+ + NADH + 4-Imidazoleacetate  (cytosol)
   Genes: OCPOBL_10960

14. 3alpha,7alpha-Dihydroxy-5beta-cholestan-26-al:NAD+ oxidoreductase, EC 1.2.1.3, 1.1.1.70
   H2O + NAD + 3alpha,7alpha-Dihydroxy-5beta-cholestan-26-al ⇌ 2 H+ + NADH + 3alpha,7alpha-Dihydroxy-5beta-cholestanate  (cytosol)
   Genes: OCPOBL_10960

15. 3,4-Dihydroxymandelaldehyde:NAD+ oxidoreductase, EC 1.2.1.3, 1.1.1.70
   H2O + NAD + 3,4-Dihydroxymandelaldehyde ⇌ 2 H+ + NADH + Dihydroxymandelic acid  (cytosol)
   Genes: OCPOBL_10960

16. 3-Methoxy-4-hydroxyphenylglycolaldehyde:NAD+ oxidoreductase, EC 1.2.1.3, 1.1.1.70
   H2O + NAD + 3-Methoxy-4-hydroxyphenylglycolaldehyde ⇌ 2 H+ + NADH + Vanillylmandelic acid  (cytosol)
   Genes: OCPOBL_10960

17. 5-Hydroxyindoleacetaldehyde:NAD+ oxidoreductase, EC 1.2.1.3, 1.1.1.70
   H2O + NAD + 5-Hydroxyindoleacetaldehyde ⇌ 2 H+ + NADH + 5-Hydroxyindoleacetate  (cytosol)
   Genes: OCPOBL_10960

18. N4-Acetylaminobutanal:NAD+ oxidoreductase, EC 1.2.1.3, 1.1.1.70
   H2O + NAD + N4-Acetylaminobutanal ⇌ 2 H+ + NADH + 4-Acetamidobutanoate  (cytosol)
   Genes: OCPOBL_10960

19. Chloroacetaldehyde:NAD+ oxidoreductase, EC 1.2.1.3, 1.1.1.70
   H2O + NAD + 2-Chloroethanal ⇌ 2 H+ + NADH + Chloroacetic acid  (cytosol)
   Genes: OCPOBL_10960

20. Aldehyde:NAD+ oxidoreductase, EC 1.2.1.3, 1.1.1.70
   H2O + NAD + Perillaldehyde ⇌ 2 H+ + NADH + Perillic acid  (cytosol)
   Genes: OCPOBL_10960

21. 1-octanal dehydrogenase (NAD+), EC 1.2.1.3, 1.1.1.70
   H2O + NAD + octanal ⇌ 2 H+ + NADH + octanoate  (cytosol)
   Genes: OCPOBL_10960

22. fatty aldehyde dehydrogenase, EC 1.2.1.3, 1.1.1.70
   H2O + NAD + 1-Octanal ⇌ 2 H+ + NADH + octanoate  (cytosol)
   Genes: OCPOBL_10960

23. aldehyde dehydrogenase, putative / antiquitin, putative, EC 1.2.1.3, 1.1.1.70
   H2O + NADP + Acetaldehyde → 2 H+ + NADPH + Acetate  (cytosol)
   Genes: OCPOBL_10960

24. 3-Butyn-1-al:NAD+ oxidoreductase, EC 1.2.1.3, 1.1.1.70
   H2O + NAD + 3-Butyn-1-al ⇌ 2 H+ + NADH + 3-Butynoate  (cytosol)
   Genes: OCPOBL_10960

25. ALDEHYDE DEHYDROGENASE, EC 1.2.1.3, 1.1.1.70
   H2O + NAD + 2-Oxopropanal → Pyruvate + 2 H+ + NADH  (cytosol)
   Genes: OCPOBL_10960

Subsystem: ceramide degradation by alpha-oxidation